One carbon pool by folate in Halomicrobium mukohataei (strain ATCC 700874 / DSM 12286 / JCM 9738 / NCIMB 13541)
Subsystem of Path2Models BMID000000141790, a genome-scale metabolic model of Halomicrobium mukohataei (strain ATCC 700874 / DSM 12286 / JCM 9738 / NCIMB 13541). It holds 23 reactions and 20 genes.
The model assigns no subsystems; reactions are grouped by the KEGG pathway of their KEGG reaction, so a group may be only a fragment of its pathway. Arrows are two-way because the pipeline did not curate directions.

reaction | equation | compartment | EC | gene rule | PMID
5,10-Methylenetetrahydrofolate:dUMP C-methyltransferase | (6R)-5,10-methylenetetrahydrofolate + dUMP <=> dTMP + dihydrofolate(2-) | intracellular | 2.1.1.45 | thyA [Hmuk_3006] or MetaCyc_GCKD_3063_MONOMER | -
5,6,7,8-tetrahydrofolate:NAD+ oxidoreductase | H(+) + NADH(2-) + dihydrofolate(2-) <=> (6S)-5,6,7,8-tetrahydrofolate + NAD(+) | intracellular | 1.5.1.3 | HMUK_RS07100 [Hmuk_1491] or HMUK_RS14575 [Hmuk_3007] | -
dihydrofolate:NAD+ oxidoreductase | H(+) + NADH(2-) + folate <=> dihydrofolate(2-) + NAD(+) | intracellular | 1.5.1.3 | HMUK_RS07100 [Hmuk_1491] or HMUK_RS14575 [Hmuk_3007] | -
5,6,7,8-tetrahydrofolate:NADP+ oxidoreductase | H(+) + dihydrofolate(2-) + NADPH <=> NADP(+) + (6S)-5,6,7,8-tetrahydrofolate | intracellular | 1.5.1.3 | HMUK_RS07100 [Hmuk_1491] or HMUK_RS14575 [Hmuk_3007] or MetaCyc_GCKD_3064_MONOMER | -
dihydrofolate:NADP+ oxidoreductase | H(+) + NADPH + folate <=> dihydrofolate(2-) + NADP(+) | intracellular | 1.5.1.3 | HMUK_RS07100 [Hmuk_1491] or HMUK_RS14575 [Hmuk_3007] | -
5,10-methylenetetrahydrofolate:NADP+ oxidoreductase | (6R)-5,10-methylenetetrahydrofolate + NADP(+) <=> (6R)-5,10-methenyltetrahydrofolate + NADPH | intracellular | 1.5.1.5 | HMUK_RS10660 [Hmuk_2214] or MetaCyc_GCKD_2257_MONOMER | -
5,10-Methenyltetrahydrofolate 5-hydrolase (decyclizing) | H2O + (6R)-5,10-methenyltetrahydrofolate <=> H(+) + 10-formyltetrahydrofolate(2-) | intracellular | 3.5.4.9, 6.3.4.3 | HMUK_RS10660 [Hmuk_2214] or MetaCyc_GCKD_2257_MONOMER | -
10-Formyltetrahydrofolate:5'-phosphoribosyl-5-amino-4-imidazolecarboxamide formyltransferase | 10-formyltetrahydrofolate(2-) + 5-amino-1-(5-phospho-D-ribosyl)imidazole-4-carboxamide(2-) <=> 5-formamido-1-(5-phospho-D-ribosyl)imidazole-4-carboxamide(2-) + (6S)-5,6,7,8-tetrahydrofolate | intracellular | 2.1.2.3 | purH [Hmuk_3155] | -
5,10-Methylenetetrahydrofolate:glycine hydroxymethyltransferase | (6R)-5,10-methylenetetrahydrofolate + H2O + glycine <=> L-serine + (6S)-5,6,7,8-tetrahydrofolate | intracellular | 2.1.2.1 | glyA [Hmuk_2216] or glyA [Hmuk_2892] or ygfZ [Hmuk_0266] or gcvT [Hmuk_1892] or MetaCyc_GCKD_2259_MONOMER or MetaCyc_GCKD_2948_MONOMER | -
S-aminomethyldihydrolipoylprotein:(6S)-tetrahydrofolate aminomethyltransferase (ammonia-forming) | NH4(+) + dihydrolipoylprotein + (6R)-5,10-methylenetetrahydrofolate <=> (6S)-5,6,7,8-tetrahydrofolate + S(8)-aminomethyldihydrolipoylprotein | intracellular | 2.1.2.10 | ygfZ [Hmuk_0266] or gcvT [Hmuk_1892] or glyA [Hmuk_2216] or glyA [Hmuk_2892] | -
10-Formyltetrahydrofolate amidohydrolase | H2O + 10-formyltetrahydrofolate(2-) <=> H(+) + formate + (6S)-5,6,7,8-tetrahydrofolate | intracellular | 3.5.1.10 | HMUK_RS06780 [Hmuk_1421] or MetaCyc_GCKD_1445_MONOMER | -
Formate:tetrahydrofolate ligase (ADP-forming) | ATP + formate + (6S)-5,6,7,8-tetrahydrofolate <=> 10-formyltetrahydrofolate(2-) + ADP + phosphate | intracellular | 3.5.4.9, 6.3.4.3 | purH [Hmuk_3155] or MetaCyc_GCKD_2257_MONOMER | -
10-Formyltetrahydrofolate:5'-phosphoribosylglycinamide formyltransferase | H(+) + N(2)-formyl-N(1)-(5-phospho-D-ribosyl)glycinamide(2-) + (6S)-5,6,7,8-tetrahydrofolate <=> 10-formyltetrahydrofolate(2-) + N(1)-(5-phospho-D-ribosyl)glycinamide(1-) | intracellular | 2.1.2.2 | purH [Hmuk_3155] or MetaCyc_GCKD_3212_MONOMER | -
5,6,7,8-tetrahydrofolate:NAD+ oxidoreductase | 2 H(+) + 2 NADH(2-) + folate <=> (6S)-5,6,7,8-tetrahydrofolate + 2 NAD(+) | intracellular | 1.5.1.3 | HMUK_RS07100 [Hmuk_1491] or HMUK_RS14575 [Hmuk_3007] | -
5,10-methylenetetrahydrofolate:NAD+ oxidoreductase | (6R)-5,10-methylenetetrahydrofolate + NAD(+) <=> NADH(2-) + (6R)-5,10-methenyltetrahydrofolate | intracellular | 1.5.1.15, 1.5.1.5 | HMUK_RS10660 [Hmuk_2214] or MetaCyc_GCKD_2257_MONOMER | -
5-Formyltetrahydrofolate cyclo-ligase (ADP-forming) | H(+) + ATP + 5-Formyltetrahydrofolate <=> H(+) + (6R)-5,10-methenyltetrahydrofolate + ADP + phosphate | intracellular | 6.3.3.2 | HMUK_RS07990 [Hmuk_1673] | -
S-Aminomethyldihydrolipoylprotein:(6S)-tetrahydrofolate aminomethyltransferase (ammonia-forming) | H2O + (6R)-5,10-methenyltetrahydrofolate <=> H(+) + 5-Formyltetrahydrofolate | intracellular | 2.1.2.10 | ygfZ [Hmuk_0266] or gcvT [Hmuk_1892] | -
5-methyltetrahydrofolate:NAD+ oxidoreductase | H(+) + NADH(2-) + (6R)-5,10-methylenetetrahydrofolate <=> 5-methyltetrahydrofolate(2-) + NAD(+) | intracellular | 1.5.1.20 | - | -
5-Methyltetrahydrofolate:L-homocysteine S-methyltransferase | L-methionine zwitterion + (6S)-5,6,7,8-tetrahydrofolate <=> homocysteine zwitterion + 5-methyltetrahydrofolate(2-) | intracellular | 2.1.1.13, 2.1.1.14 | HMUK_RS12920 [Hmuk_2667] or HMUK_RS12925 [Hmuk_2668] or MetaCyc_GCKD_2721_MONOMER | -
Trimethylsulfonium:tetrahydrofolate N-methyltransferase | H(+) + 5-methyltetrahydrofolate(2-) + dimethyl sulfide <=> trimethylsulfonium + (6S)-5,6,7,8-tetrahydrofolate | intracellular | 2.1.1.19 | - | -
5,6,7,8-tetrahydrofolate:NADP+ oxidoreductase | 2 H(+) + 2 NADPH + folate <=> 2 NADP(+) + (6S)-5,6,7,8-tetrahydrofolate | intracellular | 1.5.1.3 | HMUK_RS07100 [Hmuk_1491] or HMUK_RS14575 [Hmuk_3007] | -
5,10-Methylenetetrahydrofolate:D-alanine 2-hydroxymethyltransferase | D-alanine zwitterion + (6R)-5,10-methylenetetrahydrofolate + H2O <=> 2-methylserine zwitterion + (6S)-5,6,7,8-tetrahydrofolate | intracellular | 2.1.2.7 | ygfZ [Hmuk_0266] or gcvT [Hmuk_1892] or glyA [Hmuk_2216] or glyA [Hmuk_2892] | -
5-methyltetrahydrofolate:ferredoxin oxidoreductase | 2 H(+) + 2 reduced ferredoxin + (6R)-5,10-methylenetetrahydrofolate <=> 2 oxidized ferredoxin + 5-methyltetrahydrofolate(2-) | intracellular | 1.5.7.1 | - | -

Genes: purH, thyA, MetaCyc_GCKD_3063_MONOMER, glyA, ygfZ, gcvT, MetaCyc_GCKD_2259_MONOMER, MetaCyc_GCKD_2948_MONOMER, HMUK_RS06780, MetaCyc_GCKD_1445_MONOMER, HMUK_RS07100, HMUK_RS14575, MetaCyc_GCKD_3064_MONOMER, HMUK_RS10660, MetaCyc_GCKD_2257_MONOMER, HMUK_RS07990, HMUK_RS12920, HMUK_RS12925, MetaCyc_GCKD_2721_MONOMER, MetaCyc_GCKD_3212_MONOMER